SGB_010 (petemeng/metagenomics-best-practices): biotin-carboxyl carrier protein assembly
Organism: an organism or community that the file does not name
6 reactions and 2 genes.

1. Acetyl-CoA carbon-dioxide ligase, EC 2.1.3.15
   Acetyl-CoA + carboxybiotin → Malonyl-CoA + BIOT  (cytosol)
   Genes: SGB_010__k141_33110_14

2. Biotin:CoA ligase (AMP-forming), EC 6.3.4.15
   ATP + BIOT → PPi + Biotinyl-5-AMP  (cytosol)
   Genes: SGB_010__k141_731_5
   KEGG R01074; MetaNetX MNXR96208

3. Biotinyl-5'-AMP:apo-[carboxylase] ligase (AMP-forming), EC 6.3.4.15
   Biotinyl-5-AMP + Apo-[carboxylase] → H+ + AMP + Holo-[carboxylase]  (cytosol)
   Genes: SGB_010__k141_731_5
   KEGG R05145; MetaNetX MNXR109352

4. biotin-carboxyl-carrier-protein:carbon-dioxide ligase (ADP-forming), EC 6.3.4.14
   ATP + H2CO3 + Holo-[carboxylase] → Phosphate + H+ + ADP + Carboxybiotin-carboxyl-carrier protein  (cytosol)
   Genes: SGB_010__k141_33110_14
   KEGG R04385; MetaNetX MNXR96330

5. Acetyl-CoA:carbon-dioxide ligase (ADP-forming), EC 2.1.3.15
   Acetyl-CoA + Carboxybiotin-carboxyl-carrier protein → Malonyl-CoA + Holo-[carboxylase]  (cytosol)
   Genes: SGB_010__k141_33110_14
   KEGG R04386; MetaNetX MNXR95220

6. Biotin:apo-[acetyl-CoA:carbondioxide ligase (ADP-forming)] ligase (AMP-forming), EC 6.3.4.15
   ATP + BIOT + Apo-[acetyl-CoA carboxylase] → PPi + H+ + AMP + Holo-[acetyl-CoA carboxylase]  (cytosol)
   Genes: SGB_010__k141_731_5
   KEGG R04562; MetaNetX MNXR108967

Genes: SGB_010__k141_731_5, SGB_010__k141_33110_14